One subsystem of SRR22360830_bin.16 (ParkinsonLab/Chicken_microbiome), a genome-scale metabolic model of an organism or community that the file does not name: 4 reactions and 2 genes.

1. L-threonine acetaldehyde-lyase (glycine-forming), EC 4.1.2.48, 4.1.2.5
   L-Threonine => Acetaldehyde + Glycine  (cytosol)
   Genes: k141_83413_8434_7442

2. L-Allothreonine acetaldehyde-lyase, EC 4.1.2.48, 4.1.2.5
   L-Allothreonine <=> Acetaldehyde + Glycine  (cytosol)
   Genes: k141_83413_8434_7442

3. acetaldehyde:NAD+ oxidoreductase (CoA-acetylating), EC 1.2.1.10
   NAD + CoA + Acetaldehyde <=> H+ + NADH + Acetyl-CoA  (cytosol)
   Genes: k141_62171_2119_731

4. butanal:NAD+ oxidoreductase (CoA-acylating), EC 1.2.1.10
   NAD + CoA + Butanal <=> H+ + NADH + Butyryl-CoA  (cytosol)
   Genes: k141_62171_2119_731

Subsystem: L-threonine degradation IV